Phylloquinone biosynthesis in an organism or community that the file does not name
Subsystem of Model Exported from COBRA Toolbox (emilpaulitz/PCM), a genome-scale metabolic model of an organism or community that the file does not name. It holds 13 reactions.

1. phylloquinone:oxidized-dithiothreitol oxidoreductase
   Dithiothreitol + Vitamin K1 epoxide => H2O, water + Oxidized dithiothreitol + Phylloquinone  (chloroplast)

2. 1,4-dihydroxy-2-naphthoyl-CoA hydrolase
   H2O, water + 1,4-Dihydroxy-2-naphthoyl-CoA => 4 H+, proton + 1,4-Dihydroxy-2-naphthoate + CoA  (chloroplast)

3. O-succinylbenzoate:CoA ligase (AMP-forming)
   Adenosine 5-triphosphate + 3 H+, proton + 2-Succinylbenzoate + CoA => Adenosine 5-monophosphate + Diphosphate, Pyrophosphate + 2-Succinylbenzoyl-CoA  (chloroplast)
   Note: Imported from aragem model, gpr from Uniprot

4. 4-(2-carboxyphenyl)-4-oxobutanoyl-CoA dehydratase (cyclizing)
   2-Succinylbenzoyl-CoA => H2O, water + 1,4-Dihydroxy-2-naphthoyl-CoA  (chloroplast)
   Note: Evidence and GPR from Uniprot or BRENDA

5. 1,4-dihydroxy-2-naphthoyl-CoA hydrolase (reversible)
   4 H+, proton + 1,4-Dihydroxy-2-naphthoate + CoA => H2O, water + 1,4-Dihydroxy-2-naphthoyl-CoA  (chloroplast)

6. 2-succinyl-5-enolpyruvyl-6-hydroxy-3-cyclohexene-1-carboxylate synthase
   alpha-Ketoglutarate, 2-Oxoglutarate + 2 H+, proton + Isochorismate => 2-Succinyl-5-enolpyruvyl-6-hydroxy-3-cyclohexene-1-carboxylate + CO2, carbon dioxide  (chloroplast)
   Note: Imported from aragem model, gpr from Uniprot

7. 2-succinyl-6-hydroxy-2,4-cyclohexadiene-1-carboxylate synthase
   2-Succinyl-5-enolpyruvyl-6-hydroxy-3-cyclohexene-1-carboxylate => Pyruvate + H+, proton + (1R,6R)-6-Hydroxy-2-succinylcyclohexa-2,4-diene-1-carboxylate  (chloroplast)
   Note: Imported from aragem model, gpr from Uniprot

8. dithiothreitol reductase; mechanism unknown; required forphylloquinone biosynthesis
   NADPH + H+, proton + Oxidized dithiothreitol => NADP+ + Dithiothreitol  (chloroplast)

9. (1R,6R)-6-hydroxy-2-succinylcyclohexa-2,4-diene-1-carboxylate hydrolyase (2-succinylbenzoate-forming)
   (1R,6R)-6-Hydroxy-2-succinylcyclohexa-2,4-diene-1-carboxylate => H2O, water + 2-Succinylbenzoate  (chloroplast)
   Note: Imported from aragem model, gpr from Uniprot

10. peptidyl-glutamate 4-carboxylase (2-methyl-3-phytyl-1,4-naphthoquinone-epoxidizing)
   O2, oxygen + Phylloquinol + Gla protein precursor + CO2, carbon dioxide => H2O, water + Vitamin K1 epoxide + Gla protein  (chloroplast)

11. recycling of Gla protein precursor; mechanism unknown; required for phylloquinone biosynthesis
   Gla protein => Gla protein precursor + CO2, carbon dioxide  (chloroplast)

12. R12254
   1,4-Dihydroxy-2-naphthoate => 2-Carboxy-1,4-naphthoquinone  (chloroplast)

13. (reversible)
   2-Carboxy-1,4-naphthoquinone => 1,4-Dihydroxy-2-naphthoate  (chloroplast)